Tepidimicrobiaceae_MAG_08_testmultiplegenomes (TheMEMOLab/SalmonMicrobialGenomeAtlas_SMGA): Pyrimidine catabolism
Organism: an organism or community that the file does not name
15 reactions and 8 genes.

- cytosine + Water + proton -> Ammonium + uracil in the cytosol. Cytosine Deaminase (EC 3.5.4.1), encoded by Tepidimicrobiaceae_MAG_08__testmultiplegenomes.RAST.CDS.1973 or Tepidimicrobiaceae_MAG_08__testmultiplegenomes.RAST.CDS.1974.
- hydrogenphosphate + Uridine <-> alpha-D-Ribose 1-phosphate + uracil in the cytosol. Pyrimidine-Nucleoside Phosphorylase (Uracil) (EC 2.4.2.2, 2.4.2.3), encoded by Tepidimicrobiaceae_MAG_08__testmultiplegenomes.RAST.CDS.1557.
- cytosine + alpha-D-Ribose 1-phosphate <-> Cytidine + hydrogenphosphate in the cytosol. pyrimidine nucleoside phosphorylase cytosine, encoded by Tepidimicrobiaceae_MAG_08__testmultiplegenomes.RAST.CDS.1557.
- Cytidine + Water + proton -> Ammonium + Uridine in the cytosol. Cytidine Deaminase (EC 3.5.4.5), encoded by Tepidimicrobiaceae_MAG_08__testmultiplegenomes.RAST.CDS.1043.
- dCMP + Water + proton -> dUMP + Ammonium in the cytosol. dCMP deaminase irreversible, encoded by Tepidimicrobiaceae_MAG_08__testmultiplegenomes.RAST.CDS.517.
- dUMP + Water -> Deoxyuridine + hydrogenphosphate in the cytosol. 5-Nucleotidase (dUMP) (EC 3.1.3.5, 3.1.3.89), encoded by Tepidimicrobiaceae_MAG_08__testmultiplegenomes.RAST.CDS.681 or Tepidimicrobiaceae_MAG_08__testmultiplegenomes.RAST.CDS.681.
- dUTP + Water -> dUMP + proton + Diphosphate in the cytosol. DUTP Diphosphatase (EC 3.6.1.-, 3.6.1.23, 3.6.1.9), encoded by Tepidimicrobiaceae_MAG_08__testmultiplegenomes.RAST.CDS.1504.
- 5-Methylcytosine + Water + proton -> Ammonium + Thymine in the cytosol. 5-Methylcytosine aminohydrolase, encoded by Tepidimicrobiaceae_MAG_08__testmultiplegenomes.RAST.CDS.1974 or Tepidimicrobiaceae_MAG_08__testmultiplegenomes.RAST.CDS.1973.
- hydrogenphosphate + Thymidine <-> 2-Deoxy-D-ribose 1-phosphate + Thymine in the cytosol. Thymidine Phosphorylase (EC 2.4.2.2, 2.4.2.4), encoded by Tepidimicrobiaceae_MAG_08__testmultiplegenomes.RAST.CDS.1557.
- dCMP + Water -> Deoxycytidine + hydrogenphosphate in the cytosol. 5-Nucleotidase (dCMP) (EC 3.1.3.5, 3.1.3.89), encoded by Tepidimicrobiaceae_MAG_08__testmultiplegenomes.RAST.CDS.681.
- Deoxycytidine + Water + proton -> Deoxyuridine + Ammonium in the cytosol. Deoxycytidine Deaminase (EC 3.5.4.5), encoded by Tepidimicrobiaceae_MAG_08__testmultiplegenomes.RAST.CDS.1043.
- CMP + Water -> Cytidine + hydrogenphosphate in the cytosol. 5-Nucleotidase (CMP) (EC 3.1.3.5, 3.1.3.91), encoded by Tepidimicrobiaceae_MAG_08__testmultiplegenomes.RAST.CDS.681.
- dTMP + Water -> hydrogenphosphate + Thymidine in the cytosol. 5-Nucleotidase (dTMP) (EC 3.1.3.35, 3.1.3.5, 3.1.3.89), encoded by Tepidimicrobiaceae_MAG_08__testmultiplegenomes.RAST.CDS.681.
- Water + P1,P4-Bis(5-uridyl) tetraphosphate; UppppU <-> 2 proton + UMP + UTP in the cytosol. P1,P4-Bis(5-nucleosyl)-tetraphosphate nucleotidohydrolase, encoded by Tepidimicrobiaceae_MAG_08__testmultiplegenomes.RAST.CDS.1033.
- Water + UMP -> hydrogenphosphate + Uridine in the cytosol. 5-Nucleotidase (UMP) (EC 3.1.3.5), encoded by Tepidimicrobiaceae_MAG_08__testmultiplegenomes.RAST.CDS.681.